Citrus_clementina_SEED_model (dengxiao01/model_contorl): Nitrogen metabolism
Organism: Citrus x clementina
3 reactions and 2 genes.
The model file names no subsystems; reactions are grouped by the subsystem or pathway that their identifiers have in BiGG, VMH, KEGG or MetaCyc, so a group may be only a fragment of its pathway.

- H+ + H2CO3 ⇌ H2O + CO2 in the cytosol_0. carbonate hydro lyase carbon dioxide forming (EC 4.2.1.1), encoded by Ciclev10015874m.
- H+ + H2CO3 ⇌ H2O + CO2 in the stroma_0. carbonate hydro lyase carbon dioxide forming d0 (EC 4.2.1.1), encoded by Ciclev10015874m.
- NADH + H+ + Nitrate → H2O + NAD + Nitrite in the cytosol_0. nitrite NAD plus oxidoreductase (EC 1.6.6.1, 1.7.1.1, 1.7.1.2), encoded by Ciclev10000220m.

Genes: Ciclev10015874m, Ciclev10000220m